De Novo Triacylglycerol Biosynthesis TG(a-21:0/a-25:0/i-12:0) (SMP0038375, PW039279)

Organism: Homo sapiens
Category: Metabolic

Description:
A triglyceride (TG, triacylglycerol, TAG, or triacylglyceride) is an ester derived from glycerol and three fatty acids. Triglycerides are the main constituents of body fat in humans and other animals, as well as vegetable fat. They are also present in the blood to enable the bidirectional transference of adipose fat and blood glucose from the liver, and are a major component of human skin oils. (Wikipedia) De novo biosynthesis of triglycerides is also known as the phosphatidic acid pathway, and it is mainly associated with the liver and adipose tissue. All membrane-localized enzymes are coloured dark green in the image. First, dihydroxyacetone phosphate (or glycerone phosphate) from glycolysis is used by the cytosolic enzyme glycerol-3-phosphate dehydrogenase [NAD(+)] to synthesize sn-glycerol 3-phosphate. Second, the mitochondrial outer membrane enzyme glycerol-3-phosphate acyltransferase esterifies an acyl-group to the sn-1 position of sn-glycerol 3-phosphate to form 1-acyl-sn-glycerol 3-phosphate (lysophosphatidic acid or LPA). The next three steps are localized to the endoplasmic reticulum membrane. The enzyme 1-acyl-sn-glycerol-3-phosphate acyltransferase converts LPA into phosphatidic acid (1,2-diacyl-sn-glycerol 3-phosphate) by esterifying an acyl-group to the sn-2 position of the glycerol backbone. Next, magnesium-dependent phosphatidate phosphatase catalyzes the conversion of phosphatidic acid into diacylglycerol. Last, the enzyme diacylglycerol O-acyltransferase synthesizes triacylglycerol from diacylglycerol and a fatty acyl-CoA.

Proteins:
Glycerol-3-phosphate acyltransferase 1, mitochondrial (GPAM, Q9HCL2); Glycerol-3-phosphate dehydrogenase [NAD(+)], cytoplasmic (GPD1, P21695); 1-acyl-sn-glycerol-3-phosphate acyltransferase alpha (AGPAT1, Q99943); Diacylglycerol O-acyltransferase 1 (DGAT1, O75907); Phosphatidate phosphatase LPIN1 (LPIN1, Q14693)

Metabolites:
Anteisoheneicosanoyl-CoA; Anteisopentacosanoyl-CoA; Coenzyme A; DG(a-21:0/a-25:0/0:0); Dihydroxyacetone phosphate; Glycerol 3-phosphate; Hydrogen Ion; Isododecanoyl-CoA; LPA(a-21:0/0:0); NAD; NADH; PA(a-21:0/a-25:0); Phosphate; TG(a-21:0/a-25:0/i-12:0); Water

Reactions:
1. NADH + Dihydroxyacetone phosphate + Hydrogen Ion => NAD + Glycerol 3-phosphate; catalysed by Glycerol-3-phosphate dehydrogenase [NAD(+)], cytoplasmic (GPD1)
2. Anteisoheneicosanoyl-CoA + Glycerol 3-phosphate => Coenzyme A + LPA(a-21:0/0:0); catalysed by Glycerol-3-phosphate acyltransferase 1, mitochondrial (GPAM)
3. Anteisopentacosanoyl-CoA + LPA(a-21:0/0:0) => Coenzyme A + PA(a-21:0/a-25:0); catalysed by 1-acyl-sn-glycerol-3-phosphate acyltransferase alpha (AGPAT1)
4. Water + PA(a-21:0/a-25:0) => DG(a-21:0/a-25:0/0:0) + Phosphate; catalysed by Phosphatidate phosphatase LPIN1 (LPIN1)
5. Isododecanoyl-CoA + DG(a-21:0/a-25:0/0:0) => Coenzyme A + TG(a-21:0/a-25:0/i-12:0); catalysed by Diacylglycerol O-acyltransferase 1 (DGAT1)

Linked pathways:
Glycolysis via Dihydroxyacetone phosphate

References:
PMID 18238778, PMID 21873652, PMID 16214399, PMID 8944226, PMID 24549054, PMID 7772607, PMID 14702039, PMID 17974005